39778.224 (emmamglass/Bacterial_Pathogens_GENRE_Database): Starch and sucrose metabolism
Organism: Veillonella dispar
5 reactions and 10 genes.
The model file names no subsystems; reactions are grouped by the subsystem or pathway that their identifiers have in BiGG, VMH, KEGG or MetaCyc, so a group may be only a fragment of its pathway.
Gene identifiers with a prefix, such as lpil:LIP_1278, appear to be sequence matches in KEGG and can belong to other species.

1. UDP-glucose:glycogen 4-alpha-D-glucosyltransferase, EC 2.4.1.11, 2.4.1.12, 2.4.1.168
   UDP => UDP-glucose  (cytosol)
   Genes: lpil:LIP_1278 or kbs:EPA93_41025

2. Udp-Glucuronate Decarboxylase, EC 4.1.1.35
   UDPglucuronate + H+ => UDP-xylose + CO2  (cytosol)
   Genes: vdn:NCTC11831_01261

3. D-xylose xylohydrolase, EC 3.2.1.37
   H2O => beta-D-Xylose  (cytosol)
   Genes: hol:HORIV_58920 or plut:EI981_01745 or paea:R70723_24165 or cls:CXIVA_04240

4. Cyclomaltodextrin dextrin-hydrolase (decyclizing), EC 3.2.1.54
   Cyclomaltodextrin + H2O <=> Maltodextrin  (cytosol)
   Genes: aarg:Aargi30884_12090

5. UDP glucuronic epimerase, EC 5.1.3.6
   UDPglucuronate <=> UDPgalacturonate  (cytosol)
   Genes: deo:CAY53_10930 or vdn:NCTC11831_01255